Glycine, serine and threonine metabolism in Paucilactobacillus hokkaidonensis JCM 18461
Subsystem of Lactobacillus hokkaidonensis LOOC260 (Tjmoutinho/Lactobacillus), a genome-scale metabolic model of Paucilactobacillus hokkaidonensis JCM 18461. It holds 22 reactions and 33 genes.
The model file names no subsystems; reactions are grouped by the subsystem or pathway that their identifiers have in BiGG, VMH, KEGG or MetaCyc, so a group may be only a fragment of its pathway.

- ATP + L-Aspartate ⇌ ADP + 4-Phospho-L-aspartate in the cytosol. ATP:L-aspartate 4-phosphotransferase (EC 2.7.2.4), encoded by 1193095_._6_._peg_._1472 or 1193095_._6_._peg_._32.
- NADPH + H+ + 4-Phospho-L-aspartate → NADP + Phosphate + L-Aspartate4-semialdehyde in the cytosol. L-Aspartate-4-semialdehyde:NADP+ oxidoreductase (phosphorylating) (EC 1.2.1.11), encoded by (1193095_._6_._peg_._1897 or 1193095_._6_._peg_._195) or (1193095_._6_._peg_._1897 or 1193095_._6_._peg_._195).
- NAD + L-Homoserine ⇌ NADH + H+ + L-Aspartate4-semialdehyde in the cytosol. L-Homoserine:NAD+ oxidoreductase (EC 1.1.1.3), encoded by 1193095_._6_._peg_._1871 or 1193095_._6_._peg_._1871.
- NADP + L-Homoserine ⇌ NADPH + H+ + L-Aspartate4-semialdehyde in the cytosol. L-Homoserine:NADP+ oxidoreductase (EC 1.1.1.3), encoded by 1193095_._6_._peg_._1871 or 1193095_._6_._peg_._1871.
- ATP + Glycerate ⇌ ADP + H+ + 3-Phosphoglycerate in the cytosol. ATP:(R)-glycerate 3-phosphotransferase (EC 2.7.1.31), encoded by 1193095_._6_._peg_._1924 or 1193095_._6_._peg_._151.
- NAD + 3-Phosphoglycerate ⇌ NADH + H+ + 3-Phosphonooxypyruvate in the cytosol. 3-Phospho-D-glycerate:NAD+ 2-oxidoreductase (EC 1.1.1.95), encoded by 1193095_._6_._peg_._1884 or 1193095_._6_._peg_._2003 or 1193095_._6_._peg_._733.
- 2-Oxoglutarate + phosphoserine ⇌ L-Glutamate + 3-Phosphonooxypyruvate in the cytosol. 3-Phosphoserine:2-oxoglutarate aminotransferase (EC 2.6.1.52), encoded by 1193095_._6_._peg_._1885.
- NADP + Glycerate ⇌ NADPH + H+ + Hydroxypyruvate in the cytosol. D-Glycerate:NADP+ 2-oxidoreductase (EC 1.1.1.79, 1.1.1.81), encoded by 1193095_._6_._peg_._801 or 1193095_._6_._peg_._801.
- NAD + Glycerate ⇌ NADH + H+ + Hydroxypyruvate in the cytosol. D-Glycerate:NAD+ 2-oxidoreductase (EC 1.1.1.26, 1.1.1.29, 1.1.1.81), encoded by 1193095_._6_._peg_._801 or 1193095_._6_._peg_._801 or 1193095_._6_._peg_._801.
- ATP + L-Homoserine ⇌ ADP + H+ + O-Phospho-L-homoserine in the cytosol. ATP:L-homoserine O-phosphotransferase (EC 2.7.1.39), encoded by 1193095_._6_._peg_._1873.
- H2O + O-Phospho-L-homoserine → Phosphate + L-Threonine in the cytosol. O-phospho-L-homoserine phosphate-lyase (adding water;L-threonine-forming) (EC 4.2.3.1, 4.2.99.2), encoded by 1193095_._6_._peg_._1870.
- L-Threonine → NH3 + 2-Oxobutyrate in the cytosol. L-threonine ammonia-lyase (2-oxobutanoate-forming) (EC 4.3.1.19), encoded by 1193095_._6_._peg_._1879.
- NAD + L-Threonine ⇌ NADH + H+ + L-2-Amino-acetoacetate in the cytosol. L-Threonine:NAD+ oxidoreductase (EC 1.1.1.103), encoded by 1193095_._6_._peg_._1875 or 1193095_._6_._peg_._1875.
- Acetyl-CoA + Glycine ⇌ CoA + L-2-Amino-acetoacetate in the cytosol. Acetyl-CoA:glycine C-acetyltransferase (EC 2.3.1.29), encoded by 1193095_._6_._peg_._1876.
- Glycine + L-Arginine ⇌ Ornithine + Glycocyamine in the cytosol. L-Arginine:glycine amidinotransferase (EC 2.1.4.1), encoded by 1193095_._6_._peg_._1105 or 1193095_._6_._peg_._2046.
- NADP + Choline ⇌ NADPH + H+ + Betaine aldehyde in the cytosol. rxn12191 (EC 1.1.1.-, 1.1.1.1), encoded by 1193095_._6_._peg_._1740 or 1193095_._6_._peg_._1749 or 1193095_._6_._peg_._1971 or 1193095_._6_._peg_._2038 or 1193095_._6_._peg_._600 or 1193095_._6_._peg_._739 or 1193095_._6_._peg_._869.
- NAD + Choline ⇌ NADH + H+ + Betaine aldehyde in the cytosol. choline dehydrogenase (EC 1.1.1.1), encoded by 1193095_._6_._peg_._1740 or 1193095_._6_._peg_._1749 or 1193095_._6_._peg_._1971 or 1193095_._6_._peg_._2038 or 1193095_._6_._peg_._600 or 1193095_._6_._peg_._739 or 1193095_._6_._peg_._869.
- H2O + Cystathionine → NH3 + L-Cysteine + 2-Oxobutyrate in the cytosol. L-cystathionine cysteine-lyase (deaminating; 2-oxobutanoate-forming) (EC 4.4.1.1), encoded by 1193095_._6_._peg_._2156 or 1193095_._6_._peg_._365.
- L-Serine + H+ + H2S ⇌ H2O + L-Cysteine in the cytosol. L-serine hydro-lyase (adding hydrogen sulfide, L-cysteine-forming) (EC 4.2.1.22), encoded by 1193095_._6_._peg_._364.
- H2O + Glycine + 5-10-Methylenetetrahydrofolate ⇌ L-Serine + Tetrahydrofolate in the cytosol. 5,10-Methylenetetrahydrofolate:glycine hydroxymethyltransferase (EC 2.1.2.1), encoded by 1193095_._6_._peg_._1533.
- L-Serine + Indoleglycerol phosphate → H2O + L-Tryptophan + Glyceraldehyde3-phosphate in the cytosol. L-serine hydro-lyase [adding 1-C-(indol-3-yl)glycerol 3-phosphate; L-tryptophan and glyceraldehyde-3-phosphate-forming] (EC 4.2.1.20), encoded by 1193095_._6_._peg_._2051 and 1193095_._6_._peg_._2052.
- Tetrahydrofolate + S-Aminomethyldihydrolipoylprotein → NH3 + 5-10-Methylenetetrahydrofolate + Dihydrolipolprotein in the cytosol. S-aminomethyldihydrolipoylprotein:(6S)-tetrahydrofolate aminomethyltransferase (ammonia-forming) (EC 2.1.2.10), encoded by 1193095_._6_._peg_._1039.